One subsystem of noduleModel (diCenzo-Lab/011_2023_Soybean_FBA), a genome-scale metabolic model of an organism or community that the file does not name: 5 reactions and 9 genes.
The model file names no subsystems; reactions are grouped by the subsystem or pathway that their identifiers have in BiGG, VMH, KEGG or MetaCyc, so a group may be only a fragment of its pathway.

reaction | equation | compartment | EC | gene rule | PMID
Bacteroid_ALCD19 | Bacteroid_glyc + Bacteroid_nad <=> Bacteroid_glyald + Bacteroid_h + Bacteroid_nadh | cytosol | - | - | -
Bacteroid_GLYCDH | Bacteroid_glyald + Bacteroid_h2o + Bacteroid_nad => Bacteroid_glyc__R + 2 Bacteroid_h + Bacteroid_nadh | cytosol | - | Bacteroid_bll4784 or (Bacteroid_bll6322 or Bacteroid_bll7607 or Bacteroid_blr2816 or Bacteroid_blr3776 or Bacteroid_blr5873) | -
Bacteroid_GLYCDx | Bacteroid_glyc + Bacteroid_nad <=> Bacteroid_dha + Bacteroid_h + Bacteroid_nadh | cytosol | - | - | -
Bacteroid_DHAK | Bacteroid_atp + Bacteroid_dha => Bacteroid_adp + Bacteroid_dhap + Bacteroid_h | cytosol | - | Bacteroid_blr3572 and Bacteroid_blr3577 | -
Bacteroid_GLYK | Bacteroid_atp + Bacteroid_glyc => Bacteroid_adp + Bacteroid_glyc3p + Bacteroid_h | cytosol | - | Bacteroid_blr1410 | -

Subsystem: bja00561